Reactions with no subsystem in Salmonella enterica subsp enterica serovar Choleraesuis str A50
Subsystem of AGORA2 Salmonella enterica subsp enterica serovar Choleraesuis str A50, a genome-scale metabolic model of Salmonella enterica subsp enterica serovar Choleraesuis str A50, version 2.01. It holds 29 reactions and 16 genes.

1. ATP synthase (four protons for one ATP), periplasmatic (ATPS4pp)
   ADP [cytosol] + 4 H+ [periplasm] + phosphate [cytosol] => ATP [cytosol] + H2O [cytosol] + 3 H+ [cytosol]

2. cytochrome oxidase bd (ubiquinol-8: 2 protons), periplasmatic (CYTBDpp)
   2 H+ [cytosol] + 0.5 O2 [cytosol] + Ubiquinol-8 [cytosol] => H2O [cytosol] + 2 H+ [periplasm] + Ubiquinone-8 [cytosol]

3. formate dehydrogenase (quinone-8: 2 protons), periplasmatic (FDH2pp)
   Formate [cytosol] + 3 H+ [cytosol] + Ubiquinone-8 [cytosol] => CO2 [cytosol] + 2 H+ [periplasm] + Ubiquinol-8 [cytosol]

4. frdo (FRDO), EC 1.18.1.2
   Reduced ferredoxin + NADP+ => Oxidized ferredoxin + H+ + NADPH  (cytosol)
   Genes: SCA50_RS26100

5. hydrogenase (ubiquinone-8: 2 protons), periplasmatic (HYD1pp)
   Hydrogen [cytosol] + 2 H+ [cytosol] + Ubiquinone-8 [cytosol] => 2 H+ [periplasm] + Ubiquinol-8 [cytosol]

6. NADH dehydrogenase (ubiquinone-8 ) (NADH5), EC 1.6.5.3
   H+ + NADH + Ubiquinone-8 => NAD+ + Ubiquinol-8  (cytosol)
   Genes: SCA50_RS12650
   MetaNetX MNXR83430

7. NADH dehydrogenase (ubiquinone-8 & 3.5 protons), periplasmatic (NADH6pp)
   4.5 H+ [cytosol] + NADH [cytosol] + Ubiquinone-8 [cytosol] => 3.5 H+ [periplasm] + NAD+ [cytosol] + Ubiquinol-8 [cytosol]

8. Nitrate reductase (Ubiquinol-8), periplasmatic (NO3R1pp)
   2 H+ [cytosol] + Nitrate [cytosol] + Ubiquinol-8 [cytosol] => H2O [cytosol] + 2 H+ [periplasm] + Nitrite [cytosol] + Ubiquinone-8 [cytosol]

9. Cytochrome c nitrite reductase (NTRIR5), EC 1.7.2.2
   6 Ferricytochrome c + 2 H2O + Ammonium <=> 6 Ferrocytochrome C + 8 H+ + Nitrite  (cytosol)
   Genes: SCA50_RS27010
   MetaNetX MNXR93873

10. Respiratory nitrate reductase, periplasmic (Ubiquinol), periplasmatic (NO3rPuqpp)
   Nitrate [periplasm] + Ubiquinol-8 [cytosol] => H2O [periplasm] + Nitrite [periplasm] + Ubiquinone-8 [cytosol]

11. Ammonia-forming cytochrome c nitrite reductase, periplasmic (Menaquinol), periplasmatic (NO2rPmqpp)
   2 H+ [periplasm] + 3 Menaquinol 8 [cytosol] + Nitrite [periplasm] => 2 H2O [periplasm] + 3 Menaquinone 8 [cytosol] + Ammonium [periplasm]

12. Hydrogenase (menaquinone8: 2 protons), periplasmatic (HYD2pp)
   Hydrogen [cytosol] + 2 H+ [cytosol] + Menaquinone 8 [cytosol] => 2 H+ [periplasm] + Menaquinol 8 [cytosol]

13. Cytochrome oxidase, proton pump (Menaquinol), periplasmatic (CYOmqpp)
   4 H+ [cytosol] + Menaquinol 8 [cytosol] + 0.5 O2 [cytosol] => H2O [cytosol] + 4 H+ [periplasm] + Menaquinone 8 [cytosol]

14. NADH dehydrogenase (menaquinone-8 & 0 protons) (NADH10), EC 1.6.5.3
   H+ + Menaquinone 8 + NADH => Menaquinol 8 + NAD+  (cytosol)
   Genes: SCA50_RS12650
   MetaNetX MNXR83428

15. cytochrome oxidase bd (menaquinol-8: 2 protons), periplasmatic (CYTBD2pp)
   2 H+ [cytosol] + Menaquinol 8 [cytosol] + 0.5 O2 [cytosol] => H2O [cytosol] + 2 H+ [periplasm] + Menaquinone 8 [cytosol]

16. bio1
   0.0079397 10-Formyltetrahydrofolate + 0.0079397 2-Demethylmenaquinone 8 + 0.0079397 5-Methyltetrahydrofolate + 0.0079397 acyl carrier protein + 0.0018061 Peptidoglycan polymer (n subunits) + 0.0079397 Adenosylcobalamin + 0.26756 L-alanine + 0.0079397 S-Adenosyl-L-methionine + 0.1934 L-arginine + 0.14833 L-asparagine + 0.14833 L-aspartate + 41.2914 ATP + 0.0079397 calcium(2+) + 0.0079397 Chloride + 0.0085871 cardiolipin (tetraoctadecanoyl, n-C18:0) + 0.0085871 cardiolipin (14-methyl-hexadecanoyl, anteiso-C17) + 0.0085871 cardiolipin (15-methyl-hexadecanoyl, iso-C17) + 0.0079397 CoA + 0.0079397 Co2+ + 0.025039 core oligosaccharide lipid A + 0.026124 CTP + 0.0079397 Cu2+ + 0.056954 L-cysteine + 0.012845 dATP + 0.014028 dCTP + 0.014028 dGTP + DNA replication + 0.012845 dTTP + 0.0079397 FAD + 0.0079397 Fe2+ + 0.0079397 Fe3+ + 0.261 L-glutamine + 0.261 L-glutamate + 0.40933 Glycine + 0.0079397 Reduced glutathione + 0.042403 GTP + 41.257 H+ + 0.081948 L-histidine + 0.27043 L-isoleucine + 0.0079397 potassium + 0.02504 KDO(2)-lipid IV(A) with laurate + 0.34746 L-leucine + 0.3237 L-lysine + 0.1135 L-methionine + 0.0079397 magnesium + 0.0079397 Mn2+ + 0.0079397 Menaquinone 8 + 0.0079397 NAD+ + 0.0079397 NADP+ + 0.0085871 phosphatidylethanolamine (dioctadecanoyl, n-C18:0) + 0.0085871 Phosphatidylethanolamine (14-methyl-hexadecanoyl, anteiso-C17) + 0.0085871 Phosphatidylethanolamine (15-methyl-hexadecanoyl, iso-C17) + 0.0085871 Phosphatidylglycerol (dioctadecanoyl, n-C18:0) + 0.0085871 Phosphatidylglycerol (14-methyl-hexadecanoyl, anteiso-C17) + 0.0085871 Phosphatidylglycerol (15-methyl-hexadecanoyl, iso-C17) + 0.17619 L-phenylalanine + 0.0079397 Protoheme + 0.16103 L-proline + Protein biosynthesis + 0.0079397 Putrescine + 0.0079397 Pyridoxal 5-phosphate + 0.0079397 Ubiquinone-8 + 0.0079397 Riboflavin + RNA transcription + 0.21675 L-serine + 0.0079397 Siroheme + 0.0079397 sulfate + 0.0079397 Spermidine + 0.0079397 5,6,7,8-Tetrahydrofolate + 0.0079397 Thiamine diphosphate + 0.18684 L-threonine + 0.054496 L-tryptophan + 0.11104 L-tyrosine + 0.0018061 Undecaprenyl diphosphate + 0.028225 UTP + 0.30772 L-valine + 0.0079397 Zinc => 0.0072242 Peptidoglycan polymer (n-1 subunits) + 41.257 ADP + 0.0079397 apoprotein + Produced biomass + 0.0079397 Cobinamide + 0.0079397 5,6-Dimethylbenzimidazole + 45.354 H2O + 41.2491 phosphate + 0.18489 Diphosphate  (cytosol)

17. Dimethyl sulfoxide reductase (Menaquinol 8) (DMSOR1), EC 1.8.5.3
   Dimethyl sulfoxide + Menaquinol 8 => Dimethyl sulfide + H2O + Menaquinone 8  (cytosol)
   Genes: (SCA50_RS27145 or SCA50_RS19060) and (SCA50_RS19065 or SCA50_RS27140 or SCA50_RS11480) and (SCA50_RS11490 or SCA50_RS19055 or SCA50_RS27150)
   MetaNetX MNXR26703

18. Dimethyl sulfoxide reductase (Menaquinol), periplasmatic (DMSORmqpp)
   Dimethyl sulfoxide [periplasm] + Menaquinol 8 [cytosol] => Dimethyl sulfide [periplasm] + H2O [periplasm] + Menaquinone 8 [cytosol]

19. Nitrate reductase (Menaquinol-8), periplasmatic (NO3R2pp)
   2 H+ [cytosol] + Menaquinol 8 [cytosol] + Nitrate [cytosol] => H2O [cytosol] + 2 H+ [periplasm] + Menaquinone 8 [cytosol] + Nitrite [cytosol]

20. Respiratory nitrate reductase, periplasmic (Menaquinol), periplasmatic (NO3rPmqpp)
   Menaquinol 8 [cytosol] + Nitrate [periplasm] => H2O [periplasm] + Menaquinone 8 [cytosol] + Nitrite [periplasm]

21. Ammonia-forming cytochrome c nitrite reductase, periplasmic (Ubiquinol), periplasmatic (NO2rPuqpp)
   2 H+ [periplasm] + Nitrite [periplasm] + 3 Ubiquinol-8 [cytosol] => 2 H2O [periplasm] + Ammonium [periplasm] + 3 Ubiquinone-8 [cytosol]

22. Trimethylamine N-oxide reductase (menaquinol 8) (TMAOR1), EC 1.6.6.9
   H+ + Menaquinol 8 + Trimethylamine N-oxide => H2O + Menaquinone 8 + trimethylamine  (cytosol)
   Genes: (SCA50_RS19060 or SCA50_RS27145) and (SCA50_RS27140 or SCA50_RS19065 or SCA50_RS11480) and (SCA50_RS27150 or SCA50_RS19055 or SCA50_RS11490)
   MetaNetX MNXR26708

23. Trimethylamine N-oxide reductase menaquinol 8 (extracellular) irreversible, periplasmatic (TMAOR1epp)
   H+ [periplasm] + Menaquinol 8 [cytosol] + Trimethylamine N-oxide [periplasm] => H2O [periplasm] + Menaquinone 8 [cytosol] + trimethylamine [periplasm]

24. Trimethylamine N-oxide reductase demethylmenaquinol 8 (extracellular), periplasmatic (TMAOR2epp)
   2-Demethylmenaquinol 8 [cytosol] + H+ [periplasm] + Trimethylamine N-oxide [periplasm] <=> 2-Demethylmenaquinone 8 [cytosol] + H2O [periplasm] + trimethylamine [periplasm]

25. Hydrogenase (Demethylmenaquinone-8: 2 protons) (HYD3), EC 1.12.99.6
   2-Demethylmenaquinone 8 + Hydrogen => 2-Demethylmenaquinol 8  (cytosol)
   Genes: (SCA50_RS14490 or SCA50_RS21755) and (SCA50_RS15540 or SCA50_RS14495 or SCA50_RS21770)
   MetaNetX MNXR69268

26. Dimethyl sulfoxide reductase (Demethylmenaquinol 8) (DMSOR2), EC 1.8.5.3
   2-Demethylmenaquinol 8 + Dimethyl sulfoxide => 2-Demethylmenaquinone 8 + Dimethyl sulfide + H2O  (cytosol)
   Genes: (SCA50_RS27145 or SCA50_RS19060) and (SCA50_RS11480 or SCA50_RS19065 or SCA50_RS27140) and (SCA50_RS27150 or SCA50_RS11490 or SCA50_RS19055)
   MetaNetX MNXR26772

27. NADH dehydrogenase (demethylmenaquinone-8 & 0 protons) (NADH9), EC 1.6.5.3
   2-Demethylmenaquinone 8 + H+ + NADH => 2-Demethylmenaquinol 8 + NAD+  (cytosol)
   Genes: SCA50_RS12650
   MetaNetX MNXR26765

28. Dimethyl sulfoxide reductase (2-demethylmenaquinone), periplasmatic (DMSORdmqpp)
   2-Demethylmenaquinol 8 [cytosol] + Dimethyl sulfoxide [periplasm] => 2-Demethylmenaquinone 8 [cytosol] + Dimethyl sulfide [periplasm] + H2O [periplasm]

29. Trimethylamine N-oxide reductase (demethylmenaquinol 8) (TMAOR2), EC 1.6.6.9
   2-Demethylmenaquinol 8 + H+ + Trimethylamine N-oxide => 2-Demethylmenaquinone 8 + H2O + trimethylamine  (cytosol)
   Genes: (SCA50_RS19060 or SCA50_RS27145) and (SCA50_RS11490 or SCA50_RS19055 or SCA50_RS27150) and (SCA50_RS27140 or SCA50_RS19065 or SCA50_RS11480)
   MetaNetX MNXR26771

Genes: SCA50_RS27145, SCA50_RS19060, SCA50_RS19065, SCA50_RS27140, SCA50_RS11480, SCA50_RS11490, SCA50_RS19055, SCA50_RS27150, SCA50_RS26100, SCA50_RS14490, SCA50_RS21755, SCA50_RS15540, SCA50_RS14495, SCA50_RS21770, SCA50_RS12650, SCA50_RS27010